One subsystem of Escherichia coli str. K-12 substr. MG1655 (brsynth/rpExtractSink), a genome-scale metabolic model of Escherichia coli K-12: 3 reactions and 2 genes.
The model file names no subsystems; reactions are grouped by the subsystem or pathway that their identifiers have in BiGG, VMH, KEGG or MetaCyc, so a group may be only a fragment of its pathway.

1. RAA5AED5C, EC 2.1.1.10
   S-methyl-L-methionine + L-homocysteine => H(+) + 2 L-methionine  (cytoplasm)
   Genes: MMUM_ECOLI

2. RAF60EB8C, EC 2.1.1.10
   L-homocysteine + S-adenosyl-L-methionine => H(+) + S-adenosyl-L-homocysteine + L-methionine  (cytoplasm)
   Genes: MMUM_ECOLI

3. RE3CAD578, EC 2.7.1.39
   ATP + L-homoserine => H(+) + O-phosphonato-L-homoserine(2-) + ADP  (cytoplasm)
   Genes: KHSE_ECOLI

Genes: MMUM_ECOLI, KHSE_ECOLI

Subsystem: metacyc:L-methionine biosynthesis II